One subsystem of AGORA 1.03 Fusobacterium gonidiaformans ATCC 25563, a genome-scale metabolic model of Fusobacterium gonidiaformans ATCC 25563: 16 reactions and 19 genes.

- acetaldehyde + Coenzyme A + Nicotinamide adenine dinucleotide <=> Acetyl-CoA + proton + Nicotinamide adenine dinucleotide - reduced in the cytosol. acetaldehyde dehydrogenase (acetylating) (EC 1.2.1.10), no gene assigned.
- Acetyl-CoA + Carboxybiotin-carboxyl-carrier protein => Holocarboxylase (biotin covalent bound to Lys residue of apoC) + Malonyl-CoA in the cytosol. Acetyl-CoA:carbon-dioxide ligase (ADP-forming), encoded by 469615.3.peg.1069 and 469615.3.peg.1070.
- Acetyl-CoA + carbon dioxide + Reduced ferredoxin <=> Coenzyme A + Oxidized ferredoxin + proton + pyruvate in the cytosol. Pyruvate-flavodoxin oxidoreductase (EC 1.2.7.-), encoded by 469615.3.peg.1003 or (469615.3.peg.148 and 469615.3.peg.149).
- (R)-lactate + Nicotinamide adenine dinucleotide <=> proton + Nicotinamide adenine dinucleotide - reduced + pyruvate in the cytosol. D-Lactate Dehydrogenase (EC 1.1.1.28), encoded by 469615.3.peg.886.
- Coenzyme A + pyruvate => Acetyl-CoA + Formate in the cytosol. pyruvate formate lyase (EC 2.3.1.54), encoded by 469615.3.peg.813 and 469615.3.peg.814.
- Acetyl-CoA + hydrogenphosphate <=> Acetyl phosphate + Coenzyme A in the cytosol. phosphotransacetylase (EC 2.3.1.8), encoded by 469615.3.peg.146.
- acetate + ATP <=> Acetyl phosphate + ADP in the cytosol. acetate kinase (EC 2.7.2.1, 2.7.2.15), encoded by 469615.3.peg.147.
- butanol + Nicotinamide adenine dinucleotide <=> Butanal + proton + Nicotinamide adenine dinucleotide - reduced in the cytosol. alcohol dehydrogenase (butanol) (EC 1.1.1, 1.1.1.-), encoded by 469615.3.peg.1187.
- glycerone + Phosphoenolpyruvate => Dihydroxyacetone phosphate + pyruvate in the cytosol. Dihydroxyacetone phosphotransferase (EC 2.7.1.121), encoded by 469615.3.peg.1145 and 469615.3.peg.1146 and 469615.3.peg.1147.
- 2 Ferricytochrome c + (S)-lactate => 2 Ferrocytochrome C + 2 proton + pyruvate in the cytosol. L-Lactate dehydrogenase, irreversible, encoded by 469615.3.peg.20 or 469615.3.peg.965.
- (S)-lactate + Ubiquinone-8 => pyruvate + Ubiquinol-8 in the cytosol. L-Lactate dehydrogenase (ubiquinone) (EC 1.1.2.3), encoded by 469615.3.peg.20 or 469615.3.peg.965.
- (S)-lactate + Menaquinone 8 => Menaquinol 8 + pyruvate in the cytosol. L-Lactate dehydrogenase (menaquinone) (EC 1.1.2.3), encoded by 469615.3.peg.20 or 469615.3.peg.965.
- 2 Ferricytochrome c + (R)-lactate => 2 Ferrocytochrome C + 2 proton + pyruvate in the cytosol. D-Lactate dehydrogenase irreversible, encoded by 469615.3.peg.886.
- Water + (R)-S-lactoylglutathionate(1-) => Reduced glutathione + proton + (R)-lactate in the cytosol. Hydroxyacylglutathione Hydrolase (EC 3.1.2.6), encoded by 469615.3.peg.1427 or 469615.3.peg.333.
- Reduced glutathione + methylglyoxal => (R)-S-lactoylglutathionate(1-) in the cytosol. Lactoylglutathione Lyase (EC 4.4.1.5), encoded by 469615.3.peg.60.
- (R)-lactate + Ubiquinone-8 => pyruvate + Ubiquinol-8 in the cytosol. D-lactate dehydrogenase, encoded by 469615.3.peg.886.

Genes: 469615.3.peg.1069, 469615.3.peg.1070, 469615.3.peg.147, 469615.3.peg.1187, 469615.3.peg.1145, 469615.3.peg.1146, 469615.3.peg.1147, 469615.3.peg.886, 469615.3.peg.1427, 469615.3.peg.333, 469615.3.peg.60, 469615.3.peg.20, 469615.3.peg.965, 469615.3.peg.813, 469615.3.peg.814, 469615.3.peg.1003, 469615.3.peg.148, 469615.3.peg.149, 469615.3.peg.146

Subsystem: Pyruvate metabolism